EMBL GEMs Campylobacter sputorum bv faecalis CCUG 20703: Glycine and Serine Metabolism
Organism: Campylobacter sputorum bv faecalis CCUG 20703
10 reactions and 10 genes.
The model file names no subsystems; reactions are grouped by the subsystem or pathway that their identifiers have in BiGG, VMH, KEGG or MetaCyc, so a group may be only a fragment of its pathway.

- L-Alanine + Glyoxylate <=> Glycine + Pyruvate in the cytosol. Alanine glyoxylate aminotransferase  irreversible (EC 2.6.1.44), encoded by WP_089188652.1.
- L-Serine + 5,6,7,8-Tetrahydrofolate <=> Glycine + H2O + 5,10-Methylenetetrahydrofolate in the cytosol. Glycine hydroxymethyltransferase, reversible (EC 2.1.2.1), encoded by WP_089188009.1.
- Acetyl-CoA + Glycine <=> L-2-Amino-3-oxobutanoate + CoA in the cytosol. Glycine C-acetyltransferase (EC 2.3.1.37), no gene assigned.
- NADP+ + D-Serine <=> 2-Aminomalonate semialdehyde + H+ + NADPH in the cytosol. D-serine dehydrogenase, encoded by WP_089188395.1.
- NADP+ + L-Serine <=> 2-Aminomalonate semialdehyde + H+ + NADPH in the cytosol. L-serine dehydrogenase (EC 1.1.1.276), encoded by WP_089188395.1.
- ATP + (R)-Glycerate => D-Glycerate 2-phosphate + ADP + H+ in the cytosol. Glycerate kinase (EC 2.7.1.31), encoded by WP_089188389.1.
- 3-Phospho-D-glycerate + NAD+ => 3-Phosphohydroxypyruvate + H+ + NADH in the cytosol. Phosphoglycerate dehydrogenase (EC 1.1.1.95), encoded by WP_089187824.1 and WP_089188537.1.
- 3-Phosphohydroxypyruvate + L-Glutamate => 2-Oxoglutarate + O-Phospho-L-serine in the cytosol. Phosphoserine transaminase (EC 2.6.1.52), encoded by WP_089188547.1.
- H2O + O-Phospho-L-serine => Phosphate + L-Serine in the cytosol. Phosphoserine phosphatase (L-serine) (EC 3.1.3.3), encoded by WP_089182966.1.
- L-Serine => Ammonium + Pyruvate in the cytosol. L-serine deaminase (EC 4.3.1.19), encoded by WP_089182768.1 or WP_089182985.1.